Lysine Metabolism in Klebsiella pneumoniae strain KP6974
Subsystem of iYL1228 strain model KP6974, a genome-scale metabolic model of Klebsiella pneumoniae strain KP6974. It holds 5 reactions and 5 genes.

reaction | equation | compartment | EC | gene rule | PMID
Cadaverine aminotranferase | 1,5-Diaminopentane + 2-Oxoglutarate -> L-Glutamate + H2O + H+ + Piperideine | cytosol | - | - | -
5-aminopentanoate:2-oxoglutarate aminotransferase | 5-Aminopentanoate + 2-Oxoglutarate <-> L-Glutamate + 5-Oxopentanoate | cytosol | 2.6.1.48 | gabT [KPN_00255] | -
Glutarate-semialdehyde:NAD+ oxidoreductase | H2O + NAD+ + 5-Oxopentanoate <-> Glutarate + 2 H+ + NADH | cytosol | 1.2.1.20 | gabD [KPN_00256] or KPN_04772 | -
Glutaryl-CoA synthetase | ATP C10H12N5O13P3 + CoA + Glutarate -> ADP C10H12N5O10P2 + Glutaryl-CoA mitochondria + Phosphate | cytosol | 6.2.1.6 | sucD [KPN_00735] | -
Piperideine dehydrogenase | 2 H2O + NAD+ + Piperideine -> 5-Aminopentanoate + H+ + NADH | cytosol | 1.5.1 | garR [KPN_03537] | -

Genes: gabT, sucD, gabD, KPN_04772, garR